# Pyruvate metabolism - Pseudoalteromonas sp. 13-15
KEGG pathway psuz00620
Organism: Pseudoalteromonas sp. 13-15
The steps and any description are KEGG's general ones. This genome's genes are matched to them by orthology.
Only part of this genome's gene assignments is listed here.
Class: Metabolism > Carbohydrate metabolism

Reactions
* Enzyme N6-(dihydrolipoyl)lysine <=> Enzyme N6-(lipoyl)lysine. Enzyme N6-(dihydrolipoyl)lysine + NAD+ <=> Enzyme N6-(lipoyl)lysine + NADH + H+ (R07618, EC 1.8.1.4). Catalysed by dihydrolipoyl dehydrogenase: ATS72_009425.
* Oxaloacetate => Pyruvate. Oxaloacetate + 2 Sodium cation <=> Pyruvate + CO2 + 2 Sodium cation (R12212, EC 7.2.4.2). Catalysed by carboxybiotin decarboxylase: ATS72_008705.
* (S)-Malate <=> Fumarate. (S)-Malate <=> Fumarate + H2O (R01082, EC 4.2.1.2). Catalysed by fumarate hydratase, class II: aspA (ATS72_011730).
